Phenylalanine, tyrosine and tryptophan biosynthesis in Xanthobacter autotrophicus (strain ATCC BAA-1158 / Py2)
Subsystem of Path2Models BMID000000140481, a genome-scale metabolic model of Xanthobacter autotrophicus (strain ATCC BAA-1158 / Py2). It holds 33 reactions and 42 genes.
The model assigns no subsystems; reactions are grouped by the KEGG pathway of their KEGG reaction, so a group may be only a fragment of its pathway. Arrows are two-way because the pipeline did not curate directions.

1. L-serine hydro-lyase [adding 1-C-(indol-3-yl)glycerol 3-phosphate; L-tryptophan and glyceraldehyde-3-phosphate-forming] (MNXR5139_i), EC 4.2.1.20
   H2O + D-glyceraldehyde 3-phosphate + L-tryptophan zwitterion ⇌ L-serine + (1S,2R)-1-C-(indol-3-yl)glycerol 3-phosphate(2-)  (intracellular)
   Genes: Xaut_1693 or Xaut_1695 or MetaCyc_GHS6_1708_MONOMER or MetaCyc_GHS6_1710_MONOMER

2. (1S,2R)-1-C-(indol-3-yl)glycerol 3-phosphate D-glyceraldehyde-3-phosphate-lyase (MNXR5141_i), EC 4.1.2.8, 4.2.1.20
   indole + D-glyceraldehyde 3-phosphate ⇌ (1S,2R)-1-C-(indol-3-yl)glycerol 3-phosphate(2-)  (intracellular)
   Genes: Xaut_1695 or MetaCyc_GHS6_1708_MONOMER or MetaCyc_GHS6_1710_MONOMER

3. 1-(2-Carboxyphenylamino)-1-deoxy-D-ribulose-5-phosphate carboxy-lyase(cyclizing) (MNXR3091_i), EC 4.1.1.48
   H(+) + 1-(2-carboxylatophenylamino)-1-deoxy-D-ribulose 5-phosphate(3-) ⇌ CO(2) + H2O + (1S,2R)-1-C-(indol-3-yl)glycerol 3-phosphate(2-)  (intracellular)
   Genes: Xaut_4375 or MetaCyc_GHS6_4356_MONOMER or MetaCyc_GHS6_4431_MONOMER

4. prephenate hydro-lyase (decarboxylating; phenylpyruvate-forming) (MNXR4404_i), EC 1.3.1.12, 4.2.1.51, 4.2.1.91
   H(+) + prephenate ⇌ CO(2) + H2O + keto-phenylpyruvate  (intracellular)
   Genes: Xaut_2629 or MetaCyc_GHS6_2655_MONOMER

5. L-arogenate hydro-lyase (decarboxylating; L-phenylalanine-forming) (MNXR8552_i), EC 4.2.1.51, 4.2.1.91
   H(+) + L-arogenate(1-) ⇌ CO(2) + H2O + L-phenylalanine  (intracellular)
   Genes: Xaut_2629

6. Prephenate:NAD+ oxidoreductase(decarboxylating) (MNXR4402_i), EC 1.3.1.12, 1.3.1.43, 1.3.1.52
   prephenate + NAD(+) ⇌ NADH(2-) + CO(2) + 3-(4-hydroxyphenyl)pyruvate  (intracellular)
   Genes: Xaut_0393

7. L-tyrosine:2-oxoglutarate aminotransferase (MNXR32524_i), EC 2.6.1.1, 2.6.1.5, 2.6.1.57, 2.6.1.9
   2-oxoglutarate + L-tyrosine zwitterion ⇌ 3-(4-hydroxyphenyl)pyruvate + L-glutamate  (intracellular)
   Genes: Xaut_2737 or Xaut_0394

8. Prephenate:NADP+ oxidoreductase(decarboxylating) (MNXR4403_i), EC 1.3.1.13, 1.3.1.43
   CO(2) + 3-(4-hydroxyphenyl)pyruvate + NADPH ⇌ NADP(+) + prephenate  (intracellular)
   Genes: Xaut_0393

9. Shikimate:NADP+ 3-oxidoreductase (MNXR55917_i), EC 1.1.1.25, 1.1.1.282
   H(+) + NADPH + 3-Dehydroshikimate ⇌ NADP(+) + shikimate  (intracellular)
   Genes: Xaut_1616 or Xaut_1829 or Xaut_2703 or MetaCyc_GHS6_1631_MONOMER or MetaCyc_GHS6_2730_MONOMER or MetaCyc_GHS6_1846_MONOMER

10. L-arogenate:NADP+ oxidoreductase (MNXR8606_i), EC 1.3.1.43, 1.3.1.78, 1.3.1.79
   CO(2) + NADPH + L-tyrosine zwitterion ⇌ NADP(+) + L-arogenate(1-)  (intracellular)
   Genes: Xaut_0393

11. L-arogenate:NAD+ oxidoreductase (MNXR7251_i), EC 1.3.1.43, 1.3.1.79
   NADH(2-) + CO(2) + L-tyrosine zwitterion ⇌ L-arogenate(1-) + NAD(+)  (intracellular)
   Genes: Xaut_0393 or MetaCyc_GHS6_395_MONOMER

12. L-arogenate:2-oxoglutarate aminotransferase (MNXR33976_i), EC 2.6.1.79
   2-oxoglutarate + L-arogenate(1-) ⇌ prephenate + L-glutamate  (intracellular)
   Genes: MetaCyc_GHS6_2764_MONOMER

13. L-Phenylalanine:2-oxoglutarate aminotransferase (MNXR32168_i), EC 2.6.1.1, 2.6.1.24, 2.6.1.42, 2.6.1.5, 2.6.1.57, 2.6.1.58, 2.6.1.60, 2.6.1.7, 2.6.1.9
   2-oxoglutarate + L-phenylalanine ⇌ keto-phenylpyruvate + L-glutamate  (intracellular)
   Genes: Xaut_0394 or Xaut_2737 or MetaCyc_GHS6_302_MONOMER

14. Chorismate pyruvate-lyase (amino-accepting) (MNXR32743_i), EC 4.1.3.27
   H(+) + anthranilate + pyruvate + L-glutamate ⇌ chorismate(2-) + L-glutamine zwitterion  (intracellular)
   Genes: Xaut_4377 or Xaut_4378 or MetaCyc_GHS6_4433_MONOMER or MetaCyc_GHS6_3622_MONOMER or MetaCyc_GHS6_4434_MONOMER

15. 5-O-(1-Carboxyvinyl)-3-phosphoshikimate phosphate-lyase (chorismate-forming) (MNXR1160_i), EC 4.2.3.5
   chorismate(2-) + phosphate ⇌ 5-O-(1-carboxylatovinyl)-3-phosphonatoshikimate  (intracellular)
   Genes: Xaut_4138 or MetaCyc_GHS6_4186_MONOMER

16. Phosphoenolpyruvate:3-phosphoshikimate 5-O-(1-carboxyvinyl)-transferase (MNXR4464_i), EC 2.5.1.19
   3-phosphoshikimate + phosphoenolpyruvate ⇌ 5-O-(1-carboxylatovinyl)-3-phosphonatoshikimate + phosphate  (intracellular)
   Genes: Xaut_1112 or MetaCyc_GHS6_1123_MONOMER

17. chorismate pyruvate-lyase (amino-accepting; anthranilate-forming) (MNXR729_i), EC 4.1.3.27
   H(+) + anthranilate + H2O + pyruvate ⇌ NH4(+) + chorismate(2-)  (intracellular)
   Genes: Xaut_4377 or Xaut_4378

18. Chorismate pyruvatemutase (MNXR1159_i), EC 5.4.99.5
   chorismate(2-) ⇌ prephenate  (intracellular)
   Genes: MetaCyc_GHS6_2655_MONOMER

19. L-phenylalanine:NAD+ oxidoreductase (deaminating) (MNXR7121_i), EC 1.4.1.20, 1.4.1.9
   H2O + NAD(+) + L-phenylalanine ⇌ H(+) + NADH(2-) + NH4(+) + keto-phenylpyruvate  (intracellular)
   Genes: Xaut_0394 or Xaut_2737

20. shikimate:NAD+ 3-oxidoreductase (MNXR56274_i), EC 1.1.1.-, 1.1.1.25, 1.1.1.282
   H(+) + NADH(2-) + 3-Dehydroshikimate ⇌ shikimate + NAD(+)  (intracellular)
   Genes: Xaut_1616 or Xaut_1829 or Xaut_2703

21. ATP:shikimate 3-phosphotransferase (MNXR4842_i), EC 2.7.1.71
   H(+) + 3-phosphoshikimate + ADP ⇌ ATP + shikimate  (intracellular)
   Genes: Xaut_1633 or MetaCyc_GHS6_1648_MONOMER

22. Shikimate:pyrroloquinoline-quinone 3-oxidoreductase (MNXR59365_i), EC 1.1.5.8, 1.1.99.25
   3-Dehydroshikimate + pyrroloquinoline quinol(3-) ⇌ pyrroloquinoline quinone + shikimate  (intracellular)
   Genes: Xaut_1616 or Xaut_1829 or Xaut_2703

23. L-Phenylalanine:oxygen oxidoreductase (deaminating) (MNXR10200_i), EC 1.4.3.2
   H2O + dioxygen + L-phenylalanine ⇌ NH4(+) + keto-phenylpyruvate + hydrogen peroxide  (intracellular)
   Genes: Xaut_0394 or Xaut_2737

24. L-Tyrosine:oxygen oxidoreductase (deaminating) (MNXR14134_i), EC 1.4.3.2
   H(+) + H2O + dioxygen + L-tyrosine zwitterion ⇌ H(+) + NH4(+) + 3-(4-hydroxyphenyl)pyruvate + hydrogen peroxide  (intracellular)
   Genes: Xaut_0394 or Xaut_2737

25. L-tyrosine:pyruvate aminotransferase (MNXR18726_i), EC 2.6.1.58
   pyruvate + L-tyrosine zwitterion ⇌ 3-(4-hydroxyphenyl)pyruvate + L-alanine zwitterion  (intracellular)
   Genes: Xaut_0394 or Xaut_2737

26. L-phenylalanine:pyruvate aminotransferase (MNXR8072_i), EC 2.6.1.58
   pyruvate + L-phenylalanine ⇌ keto-phenylpyruvate + L-alanine zwitterion  (intracellular)
   Genes: Xaut_0394 or Xaut_2737

27. L-serine hydro-lyase (adding indole; L-tryptophan-forming) (MNXR5140_i), EC 4.2.1.122, 4.2.1.20
   H2O + L-tryptophan zwitterion ⇌ indole + L-serine  (intracellular)
   Genes: Xaut_1693 or Xaut_1695 or MetaCyc_GHS6_1708_MONOMER or MetaCyc_GHS6_1710_MONOMER

28. Phosphoenolpyruvate:D-erythrose-4-phosphate C-(1-carboxyvinyl)transferase (phosphate hydrolysing, 2-carboxy-2-oxoethyl-forming) (MNXR1486_i), EC 2.5.1.54, 4.1.2.15
   H2O + D-erythrose 4-phosphate(2-) + phosphoenolpyruvate ⇌ 7-phospho-2-dehydro-3-deoxy-D-arabino-heptonate + phosphate  (intracellular)
   Genes: Xaut_3227 or MetaCyc_GHS6_3258_MONOMER

29. 2-Dehydro-3-deoxy-D-arabino-heptonate 7-phosphate phosphate-lyase (cyclyzing) (MNXR1594_i), EC 4.2.3.4, 4.6.1.3
   (-)-3-dehydroquinate + phosphate ⇌ 7-phospho-2-dehydro-3-deoxy-D-arabino-heptonate  (intracellular)
   Genes: Xaut_1633 or MetaCyc_GHS6_1648_MONOMER

30. N-(5-Phospho-D-ribosyl)anthranilate:pyrophosphate phosphoribosyl-transferase (MNXR55047_i), EC 2.4.2.18
   anthranilate + 5-phosphoribosyl diphosphate ⇌ diphosphate(3-) + N-(5-phosphonato-beta-D-ribosyl)anthranilate  (intracellular)
   Genes: Xaut_4376 or MetaCyc_GHS6_4432_MONOMER

31. N-(5-Phospho-beta-D-ribosyl)anthranilate ketol-isomerase (MNXR4422_i), EC 5.3.1.24
   N-(5-phosphonato-beta-D-ribosyl)anthranilate ⇌ 1-(2-carboxylatophenylamino)-1-deoxy-D-ribulose 5-phosphate(3-)  (intracellular)
   Genes: Xaut_1692 or MetaCyc_GHS6_1707_MONOMER

32. 3-Dehydroquinate hydro-lyase (MNXR55233_i), EC 4.2.1.10
   H2O + 3-Dehydroshikimate ⇌ (-)-3-dehydroquinate  (intracellular)
   Genes: Xaut_2570 or Xaut_3500 or MetaCyc_GHS6_2596_MONOMER or MetaCyc_GHS6_3540_MONOMER

33. 3-dehydroshikimate hydro-lyase (MNXR55234_i), EC 4.2.1.118
   3-Dehydroshikimate ⇌ H2O + 3,4-dihydroxybenzoate  (intracellular)